One subsystem of Model Exported from COBRA Toolbox (emilpaulitz/PCM), a genome-scale metabolic model of an organism or community that the file does not name: 4 reactions and 4 genes.

1. R5P diphosphokinase, EC 2.7.6.1
   Adenosine 5-triphosphate + D-Ribose 5-phosphate + 0.0332708 prot_G00165 => Adenosine 5-monophosphate + H+, proton + 5-Phosphoribosyl 1-pyrophosphate  (chloroplast)
   Genes: ATN13_1G19670
   Rhea 15609, 15610; KEGG R01049; MetaNetX MNXR189826

2. R5P diphosphokinase, EC 2.7.6.1
   Adenosine 5-triphosphate + D-Ribose 5-phosphate + 0.0322428 prot_G00380 => Adenosine 5-monophosphate + H+, proton + 5-Phosphoribosyl 1-pyrophosphate  (chloroplast)
   Genes: ATN13_1G39080
   Rhea 15609, 15610; KEGG R01049; MetaNetX MNXR189826

3. R5P diphosphokinase, EC 2.7.6.1
   Adenosine 5-triphosphate + D-Ribose 5-phosphate + 0.0325179 prot_G00639 => Adenosine 5-monophosphate + H+, proton + 5-Phosphoribosyl 1-pyrophosphate  (chloroplast)
   Genes: ATN13_2G34480
   Rhea 15609, 15610; KEGG R01049; MetaNetX MNXR189826

4. R5P diphosphokinase, EC 2.7.6.1
   Adenosine 5-triphosphate + D-Ribose 5-phosphate + 0.0317078 prot_G00606 => Adenosine 5-monophosphate + H+, proton + 5-Phosphoribosyl 1-pyrophosphate  (chloroplast)
   Genes: ATN13_2G43650
   Rhea 15609, 15610; KEGG R01049; MetaNetX MNXR189826

Subsystem: PRPP synthesis